Ubiquinone and other terpenoid-quinone biosynthesis in Rickettsia typhi str. TH1527
Subsystem of 1003201.3 (emmamglass/PATHGENN), a genome-scale metabolic model of Rickettsia typhi str. TH1527. It holds 16 reactions and 10 genes.
The model file names no subsystems; reactions are grouped by the subsystem or pathway that their identifiers have in BiGG, VMH, KEGG or MetaCyc, so a group may be only a fragment of its pathway.
The model names genes by KEGG entries, such as rty:RT0530. These are probably homologs, not this organism's own genes.

1. 4-hydroxy-3-polyprenylbenzoate carboxy-lyase (rxn33766_c), EC 4.1.1.-
   2-Polyprenylphenol + CO2 <=> 4-Hydroxy-3-polyprenylbenzoate + H+  (cytosol)
   Genes: rty:RT0530 or rty:RT0809

2. Polyisopentenylpyrolinate:4-hydroxybenzoate nonaprenyltransferase (rxn11643_c), EC 2.5.1.-, 2.5.1.39
   Polyprenyl diphosphate + 4-Hydroxybenzoate <=> PPi + H+ + 4-Hydroxy-3-polyprenylbenzoate  (cytosol)
   Genes: rty:RT0681

3. R05614 (rxn32357_c), EC 2.1.1.64
   2-Octaprenyl-3-methyl-5-hydroxy-6-methoxy-1,4-benzoquinone + S-Adenosyl-L-methionine <=> S-Adenosyl-homocysteine + Ubiquinone-8 + 3 H+  (cytosol)
   Genes: rty:RT0613 or frc:KX01_127

4. S-Adenosyl-L-Methionine:3-(All-Trans-Octaprenyl)Benzene-1,2-Diol 2-O-Methyltransferase (rxn03395_c), EC 2.1.1.222
   2-Octaprenyl-6-hydroxyphenol + S-Adenosyl-L-methionine <=> 2-Octaprenyl-6-methoxyphenol + S-Adenosyl-homocysteine + H+  (cytosol)
   Genes: rty:RT0613 or frc:KX01_127

5. S-Adenosyl-L-Methionine:3-Polyprenylcatechol 1-O-Methyltransferase; (rxn33220_c), EC 2.1.1.-, 2.1.1.222
   3-Polyprenylcatechol + S-Adenosyl-L-methionine <=> 2-Polyprenyl-6-methoxyphenol + S-Adenosyl-homocysteine + H+  (cytosol)
   Genes: rty:RT0613 or frc:KX01_127

6. R08781 (rxn15785_c), EC 2.1.1.114, 2.1.1.64
   2-Polyprenyl-3-methyl-5-hydroxy-6-methoxy-1,4-benzoquinone + S-Adenosyl-L-methionine <=> Q + S-Adenosyl-homocysteine  (cytosol)
   Genes: rty:RT0613 or frc:KX01_127

7. R08774 (rxn15783_c), EC 2.1.1.201
   2-Polyprenyl-6-methoxy-1,4-benzoquinone + S-Adenosyl-L-methionine <=> 2-Polyprenyl-3-methyl-6-methoxy-1,4-benzoquinone + S-Adenosyl-homocysteine + H+  (cytosol)
   Genes: rty:RT0675

8. S-Adenosyl-L-Methione:Demethylmenaquinone Methyltransferase (rxn06831_c), EC 2.1.1.163
   2dmmq7 + S-Adenosyl-L-methionine <=> mql7 + S-Adenosyl-homocysteine + H+  (cytosol)
   Genes: rty:RT0675

9. S-adenosyl-L-methione:demethylmenaquinol methyltransferase (rxn16584_c), EC 2.1.1.163
   Demethylmenaquinol + S-Adenosyl-L-methionine <=> Menaquinol + S-Adenosyl-homocysteine + H+  (cytosol)
   Genes: rty:RT0675

10. Nadh:Menaquinone Oxidoreductase (rxn11156_c), EC 1.6.5.2
   NADH + H+ + mql7 <=> NAD + Menaquinol  (cytosol)
   Genes: dat:HRM2_16600

11. R08775 (rxn15784_c), EC 1.14.13.-
   2-Polyprenyl-3-methyl-6-methoxy-1,4-benzoquinone + NADPH + O2 <=> 2-Polyprenyl-3-methyl-5-hydroxy-6-methoxy-1,4-benzoquinone + H2O + NADP  (cytosol)
   Genes: rty:RT0180

12. R08773 (rxn15782_c), EC 1.14.13.-
   O2 + 2-Polyprenyl-6-methoxyphenol <=> 2-Polyprenyl-6-methoxy-1,4-benzoquinone + H2O  (cytosol)
   Genes: rty:RT0548

13. Tyrosine Transaminase (rxn37937_c), EC 2.6.1.1, 2.6.1.5, 2.6.1.57
   L-Tyrosine + 2-Oxoglutarate <=> p-hydroxyphenylpyruvate + L-Glutamate  (cytosol)
   Genes: rty:RT0046

14. rxn03397_c, EC 2.1.1.201
   2-Octaprenyl-6-methoxy-1,4-benzoquinone + S-Adenosyl-L-methionine => 2-Octaprenyl-3-methyl-6-methoxy-1,4-benzoquinone + S-Adenosyl-homocysteine + H+  (cytosol)
   Genes: rty:RT0675

15. rxn04674 (rxn04674_c), EC 2.1.1.163
   Demethylphylloquinone + S-Adenosyl-L-methionine => Vitamin K1 + S-Adenosyl-homocysteine + H+  (cytosol)
   Genes: rty:RT0675

16. All-Trans-Octaprenyl-Diphosphate:4-Hydroxybenzoate 3-Octaprenyltransferase (rxn03893_c), EC 2.5.1.-, 2.5.1.39
   Farnesylfarnesylgeraniol + 4-Hydroxybenzoate => 3-Octaprenyl-4-hydroxybenzoate + PPi + H+  (cytosol)
   Genes: rty:RT0681